Amino sugar and nucleotide sugar metabolism in Oscillibacter sp. CAG:241_62_21
Subsystem of 1897012.0 (lanl/friendlyNets), a genome-scale metabolic model of Oscillibacter sp. CAG:241_62_21. It holds 7 reactions and 6 genes.
The model file names no subsystems; reactions are grouped by the subsystem or pathway that their identifiers have in BiGG, VMH, KEGG or MetaCyc, so a group may be only a fragment of its pathway.

- NADP + UDP-MurNAc <-> UDP-N-acetylglucosamine enolpyruvate + NADPH + H+ in the cytosol. UDP-N-acetylmuramate:NADP+ oxidoreductase (EC 1.1.1.158, 1.3.1.98), encoded by OLA52130.1.
- D-Glucosamine1-phosphate + Acetyl-CoA -> N-Acetyl-D-glucosamine1-phosphate + CoA + H+ in the cytosol. Acetyl-CoA:D-glucosamine-1-phosphate N-acetyltransferase (EC 2.3.1.157), encoded by OLA48849.1 and OLA48849.1.
- UTP + N-Acetyl-D-glucosamine1-phosphate -> PPi + UDP-N-acetylglucosamine in the cytosol. UTP:N-acetyl-alpha-D-glucosamine-1-phosphate uridylyltransferase (EC 2.7.7.23), encoded by OLA48849.1 and OLA48849.1.
- UDP-N-acetylglucosamine + Phosphoenolpyruvate -> Phosphate + UDP-N-acetylglucosamine enolpyruvate in the cytosol. Phosphoenolpyruvate:UDP-N-acetyl-D-glucosamine 1-carboxyvinyl-transferase (EC 2.5.1.7), encoded by OLA51937.1 or OLA51763.1.
- UDP-N-acetylglucosamine -> UDP-N-acetyl-D-galactosamine in the cytosol. UDP-N-acetyl-D-glucosamine 4-epimerase (EC 5.1.3.2, 5.1.3.7), no gene assigned.
- UDP-N-acetylglucosamine -> UDP-N-acetyl-D-mannosamine in the cytosol. UDP-N-acetyl-D-glucosamine 2-epimerase (EC 5.1.3.14), no gene assigned.
- D-Glucosamine1-phosphate <-> D-Glucosamine phosphate in the cytosol. D-Glucosamine 1-phosphate 1,6-phosphomutase (EC 5.4.2.10), encoded by OLA51020.1 or OLA51759.1.

Genes: OLA52130.1, OLA51937.1, OLA51763.1, OLA48849.1, OLA51020.1, OLA51759.1